Propanoate metabolism - Yersinia pestis A1122
KEGG pathway ypt00640
Organism: Yersinia pestis A1122 (Prokaryotes > Bacteria > Enterobacteria > Yersinia)
The steps and any description are KEGG's general ones. This genome's genes are matched to them by orthology.
Class: Metabolism > Carbohydrate metabolism

[Reactions]
- Propenoyl-CoA <=> 3-Hydroxypropionyl-CoA. 3-Hydroxypropionyl-CoA <=> Propenoyl-CoA + H2O (R03045, EC 4.2.1.17). Catalysed by 3-hydroxyacyl-CoA dehydrogenase / enoyl-CoA hydratase / 3-hydroxybutyryl-CoA epimerase: fadJ (A1122_12310); 3-hydroxyacyl-CoA dehydrogenase / enoyl-CoA hydratase / 3-hydroxybutyryl-CoA epimerase / enoyl-CoA isomerase: fadB (A1122_07015).
- 3-Oxopropanoate => Acetyl-CoA. 3-Oxopropanoate + CoA + NAD+ <=> Acetyl-CoA + CO2 + NADH + H+ (R00705, EC 1.2.1.18, 1.2.1.27). Catalysed by malonate-semialdehyde dehydrogenase (acetylating) / methylmalonate-semialdehyde dehydrogenase: A1122_13230.
- 3-Oxopropanoate => Acetyl-CoA. 3-Oxopropanoate + CoA + NADP+ <=> Acetyl-CoA + CO2 + NADPH + H+ (R00706, EC 1.2.1.18). Catalysed by malonate-semialdehyde dehydrogenase (acetylating) / methylmalonate-semialdehyde dehydrogenase: A1122_13230.
- (Z)-But-2-ene-1,2,3-tricarboxylate <=> (2S,3R)-3-Hydroxybutane-1,2,3-tricarboxylate. (2S,3R)-3-Hydroxybutane-1,2,3-tricarboxylate <=> (Z)-But-2-ene-1,2,3-tricarboxylate + H2O (R04425, EC 4.2.1.99). Catalysed by aconitate hydratase 2 / 2-methylisocitrate dehydratase: A1122_08830.
- Propanoyl-CoA <=> Propionyladenylate. Propionyladenylate + CoA <=> AMP + Propanoyl-CoA (R00926, EC 6.2.1.1). Catalysed by acetyl-CoA synthetase: A1122_03880.
- Propionyladenylate <=> Propanoate. ATP + Propanoate <=> Diphosphate + Propionyladenylate (R01354, EC 6.2.1.1). Catalysed by acetyl-CoA synthetase: A1122_03880.
- Propanoyl phosphate <=> Propanoyl-CoA. Propanoyl-CoA + Orthophosphate <=> Propanoyl phosphate + CoA (R00921, EC 2.3.1.8). Catalysed by phosphate acetyltransferase: A1122_13285.
- 2-Oxobutanoate <=> Propanoyl-CoA. 2-Oxobutanoate + CoA <=> Propanoyl-CoA + Formate (R06987, EC 2.3.1.54). Catalysed by formate C-acetyltransferase: A1122_19040.
- Enzyme N6-(dihydrolipoyl)lysine => Enzyme N6-(lipoyl)lysine. Enzyme N6-(dihydrolipoyl)lysine + NAD+ <=> Enzyme N6-(lipoyl)lysine + NADH + H+ (R07618, EC 1.8.1.4). Catalysed by dihydrolipoyl dehydrogenase: A1122_06225, A1122_08815.
- Propanoate <=> Propanoyl phosphate. ATP + Propanoate <=> ADP + Propanoyl phosphate (R01353, EC 2.7.2.1). Catalysed by acetate kinase: A1122_13290.
- Propenoyl-CoA => Propanoyl-CoA. Propanoyl-CoA + NADP+ <=> Propenoyl-CoA + NADPH + H+ (R00919, EC 1.3.1.-). Catalysed by acrylyl-CoA reductase (NADPH): A1122_07740.
- beta-Alanine <=> 3-Oxopropanoate. beta-Alanine + 2-Oxoglutarate <=> 3-Oxopropanoate + L-Glutamate (R00908, EC 2.6.1.19). Catalysed by 4-aminobutyrate aminotransferase: A1122_11505.
- Acetyl-CoA => Malonyl-CoA. ATP + Acetyl-CoA + HCO3- <=> ADP + Orthophosphate + Malonyl-CoA (R00742, EC 6.4.1.2). Catalysed by acetyl-CoA carboxylase, biotin carboxylase subunit: A1122_07715; acetyl-CoA carboxylase carboxyl transferase subunit alpha: A1122_20720; acetyl-CoA carboxylase carboxyl transferase subunit beta: A1122_12195; acetyl-CoA carboxylase biotin carboxyl carrier protein: A1122_07720.
- (S)-Methylmalonate semialdehyde => Propanoyl-CoA. (S)-Methylmalonate semialdehyde + CoA + NAD+ <=> Propanoyl-CoA + CO2 + NADH + H+ (R00935, EC 1.2.1.27). Catalysed by malonate-semialdehyde dehydrogenase (acetylating) / methylmalonate-semialdehyde dehydrogenase: A1122_13230.
- Succinate <=> Succinyl-CoA. ATP + Succinate + CoA <=> ADP + Orthophosphate + Succinyl-CoA (R00405, EC 6.2.1.5). Catalysed by succinyl-CoA synthetase alpha subunit: A1122_19435; succinyl-CoA synthetase beta subunit: sucC (A1122_19430).
- Glycerone phosphate => Methylglyoxal. Glycerone phosphate <=> Methylglyoxal + Orthophosphate (R01016, EC 4.2.3.3). Catalysed by methylglyoxal synthase: mgsA (A1122_18725).
- Methylglyoxal => Hydroxyacetone. Methylglyoxal + NADPH + H+ <=> Hydroxyacetone + NADP+ (R02528, EC 1.1.1.-). Catalysed by NADP-dependent alcohol dehydrogenase: A1122_01675.
